Path2Models BMID000000141071: Reactions with no subsystem (part 4 of 4)
Organism: Corynebacterium efficiens (strain DSM 44549 / YS-314 / AJ 12310 / JCM 11189 / NBRC 100395)
530 reactions and 418 genes.

- protein polypeptide chain <-> a peptide in the intracellular. MNXR61742_i (EC 3.4.11.15, 3.4.11.20, 3.4.11.21, 3.4.11.3, 3.4.11.6, 3.4.18.1, 3.4.21.-, 3.4.21.1, 3.4.21.10, 3.4.21.100, 3.4.21.102, 3.4.21.103, 3.4.21.106, 3.4.21.107, 3.4.21.108, 3.4.21.109, 3.4.21.112, 3.4.21.117, 3.4.21.118, 3.4.21.12, 3.4.21.19, 3.4.21.2, 3.4.21.20, 3.4.21.25, 3.4.21.26, 3.4.21.3, 3.4.21.34, 3.4.21.35, 3.4.21.36, 3.4.21.37, 3.4.21.39, 3.4.21.4, 3.4.21.48, 3.4.21.49, 3.4.21.50, 3.4.21.53, 3.4.21.57, 3.4.21.59, 3.4.21.61, 3.4.21.62, 3.4.21.63, 3.4.21.64, 3.4.21.65, 3.4.21.66, 3.4.21.67, 3.4.21.70, 3.4.21.71, 3.4.21.76, 3.4.21.78, 3.4.21.79, 3.4.21.80, 3.4.21.81, 3.4.21.82, 3.4.21.90, 3.4.21.91, 3.4.21.92, 3.4.21.93, 3.4.21.94, 3.4.21.96, 3.4.21.97, 3.4.21.99, 3.4.22.1, 3.4.22.10, 3.4.22.15, 3.4.22.16, 3.4.22.2, 3.4.22.25, 3.4.22.27, 3.4.22.3, 3.4.22.30, 3.4.22.31, 3.4.22.32, 3.4.22.33, 3.4.22.34, 3.4.22.35, 3.4.22.37, 3.4.22.38, 3.4.22.39, 3.4.22.41, 3.4.22.42, 3.4.22.43, 3.4.22.44, 3.4.22.46, 3.4.22.47, 3.4.22.48, 3.4.22.50, 3.4.22.51, 3.4.22.52, 3.4.22.6, 3.4.22.67, 3.4.22.7, 3.4.22.8, 3.4.23.1, 3.4.23.12, 3.4.23.16, 3.4.23.18, 3.4.23.19, 3.4.23.2, 3.4.23.20, 3.4.23.21, 3.4.23.22, 3.4.23.23, 3.4.23.24, 3.4.23.25, 3.4.23.26, 3.4.23.28, 3.4.23.29, 3.4.23.3, 3.4.23.30, 3.4.23.31, 3.4.23.32, 3.4.23.34, 3.4.23.40, 3.4.23.41, 3.4.23.42, 3.4.23.44, 3.4.23.47, 3.4.23.49, 3.4.23.5, 3.4.24.1, 3.4.24.11, 3.4.24.12, 3.4.24.15, 3.4.24.17, 3.4.24.18, 3.4.24.20, 3.4.24.21, 3.4.24.22, 3.4.24.23, 3.4.24.24, 3.4.24.25, 3.4.24.26, 3.4.24.27, 3.4.24.28, 3.4.24.29, 3.4.24.30, 3.4.24.31, 3.4.24.33, 3.4.24.34, 3.4.24.35, 3.4.24.36, 3.4.24.37, 3.4.24.38, 3.4.24.39, 3.4.24.40, 3.4.24.41, 3.4.24.42, 3.4.24.43, 3.4.24.44, 3.4.24.45, 3.4.24.46, 3.4.24.47, 3.4.24.48, 3.4.24.49, 3.4.24.50, 3.4.24.51, 3.4.24.52, 3.4.24.53, 3.4.24.54, 3.4.24.6, 3.4.24.60, 3.4.24.61, 3.4.24.62, 3.4.24.63, 3.4.24.65, 3.4.24.66, 3.4.24.67, 3.4.24.69, 3.4.24.72, 3.4.24.73, 3.4.24.74, 3.4.24.78, 3.4.24.81, 3.4.24.83, 3.4.24.85, 3.4.25.1, 5.3.4.1), encoded by MetaCyc_GJW8_1168_MONOMER or MetaCyc_GJW8_155_MONOMER or MetaCyc_GJW8_2351_MONOMER.
- L-proline + a peptide <-> a L-prolyl peptide + H2O in the intracellular. MNXR61747_i (EC 3.4.11.5), encoded by MetaCyc_GJW8_609_MONOMER.
- thioredoxin + ribonucleoside diphosphate <-> thioredoxin disulfide + H2O + 2'-deoxyribonucleoside diphosphate in the intracellular. 2'-Deoxyribonucleoside diphosphate:oxidized-thioredoxin 2'-oxidoreductase (EC 1.17.4.1), encoded by MetaCyc_GJW8_894_MONOMER or MetaCyc_GJW8_2465_MONOMER or MetaCyc_GJW8_2469_MONOMER.
- H(+) + HSO(3)(-) <-> HSO(3)(-) in the intracellular. MNXR23192_i, no gene assigned.
- H2O + formyl-L-methionyl peptide <-> H(+) + formate + methionyl peptide in the intracellular. Formyl-L-methionyl peptide amidohydrolase (EC 3.5.1.88), encoded by MetaCyc_GJW8_1749_MONOMER or MetaCyc_GJW8_2632_MONOMER.
- H2O + GTP <-> H(+) + formate + 7,8-dihydroneopterin 3'-triphosphate(4-) in the intracellular. GTP 7,8-8,9-dihydrolase (EC 3.5.4.16), encoded by MetaCyc_GJW8_2596_MONOMER.
- 2 H2O + CTP(3-) <-> H(+) + 2 H(+) + CMP + 2 phosphate in the intracellular. MNXR9881_i (EC 3.6.1.5), no gene assigned.
- keto-D-fructuronate <-> D-glucuronate in the intracellular. MNXR61965_i (EC 5.3.1.12), encoded by MetaCyc_GJW8_2422_MONOMER.
- isocitrate(3-) <-> citrate in the intracellular. citrate hydroxymutase (EC 4.2.1.3), encoded by CE1661.
- (2S)-2-isopropylmalate(2-) <-> (2R,3S)-3-isopropylmalate(2-) in the intracellular. 3-isopropylmalate dehydratase (EC 4.2.1.33), encoded by CE1427 or CE1428 or MetaCyc_GJW8_1452_MONOMER or MetaCyc_GJW8_1453_MONOMER.
- beta-D-glucose 1-phosphate(2-) <-> alpha-D-glucose 1-phosphate(2-) in the intracellular. MNXR37313_i, no gene assigned.
- H2O + alpha-D-glucose 1-phosphate(2-) <-> D-glucopyranose + phosphate in the intracellular. D-Glucose-1-phosphate phosphohydrolase (EC 3.1.3.10), no gene assigned.
- phosphate + alpha-D-glucose <-> alpha-D-glucose 1-phosphate(2-) + alpha-D-glucose in the intracellular. MNXR63885_i (EC 2.4.1.1), encoded by MetaCyc_GJW8_2023_MONOMER.
- a long-linear glucan + alpha-D-glucose <-> a short glucan in the intracellular. MNXR22483_i (EC 2.4.1.25), encoded by MetaCyc_GJW8_2235_MONOMER.
- linear maltodextrin + alpha-D-glucose <-> linear maltodextrin + beta-maltose in the intracellular. MNXR62566_i (EC 2.4.1.25), encoded by MetaCyc_GJW8_2235_MONOMER.
- alpha,alpha-trehalose + linear maltodextrin <-> a maltooligosyl-trehalose in the intracellular. MNXR61690_i (EC 3.2.1.141), encoded by MetaCyc_GJW8_2061_MONOMER.
- linear maltodextrin <-> a maltooligosyl-trehalose in the intracellular. MNXR61837_i (EC 5.4.99.15), encoded by MetaCyc_GJW8_2054_MONOMER.
- H2O + glycogen <-> linear maltodextrin in the intracellular. MNXR63227_i (EC 3.2.1.68), encoded by MetaCyc_GJW8_2046_MONOMER.
- beta-D-glucose + alpha-maltoheptaose <-> alpha-maltohexaose + beta-maltose in the intracellular. MNXR39733_i, encoded by MetaCyc_GJW8_2235_MONOMER.
- beta-D-glucose + alpha-maltotetraose <-> alpha-maltotriose + beta-maltose in the intracellular. MNXR39730_i (EC 2.4.1.25), encoded by MetaCyc_GJW8_2235_MONOMER.
- alpha-D-glucose <-> starch in the intracellular. MNXR63373_i (EC 2.4.1.18), encoded by MetaCyc_GJW8_1343_MONOMER.
- alpha-D-glucose <-> glycogen in the intracellular. MNXR61970_i (EC 2.4.1.18), encoded by MetaCyc_GJW8_1343_MONOMER.
- alpha-maltotetraose + alpha-D-glucose 1-phosphate(2-) <-> glycogen + phosphate in the intracellular. MNXR37145_i (EC 2.4.1.1), encoded by MetaCyc_GJW8_2023_MONOMER.
- limit dextrin + alpha-D-glucose 1-phosphate(2-) <-> glycogen + phosphate in the intracellular. MNXR61973_i (EC 2.4.1.1), encoded by MetaCyc_GJW8_2023_MONOMER.
- glycogen <-> a glucosylated glycogenin in the intracellular. MNXR22897_i (EC 2.4.1.18), encoded by MetaCyc_GJW8_1343_MONOMER.
- alpha-D-glucose 1-phosphate(2-) <-> a debranched limit dextrin + phosphate in the intracellular. MNXR37839_i (EC 2.4.1.1), encoded by MetaCyc_GJW8_2023_MONOMER.
- H2O + limit dextrin <-> alpha-maltotetraose + a debranched limit dextrin in the intracellular. MNXR63884_i (EC 3.2.1.33), encoded by MetaCyc_GJW8_2046_MONOMER.
- beta-D-glucose + a debranched limit dextrin <-> a limit dextrin with short branches + H2O in the intracellular. MNXR19762_i (EC 3.2.1.33), no gene assigned.
- limit dextrin <-> a limit dextrin with short branches in the intracellular. MNXR63669_i (EC 2.4.1.25), encoded by MetaCyc_GJW8_2235_MONOMER.
- H(+) + 3-isopropenyl-6-oxoheptanoate <-> 7-hydroxy-4-isopropenyl-7-methyloxepan-2-one in the intracellular. MNXR24096_i (EC 1.14.13.105), no gene assigned.
- 2-acylglycerol <-> a monoacylglycerol in the intracellular. MNXR63184_i, no gene assigned.
- (S)-4,5-dihydroxypentane-2,3-dione <-> (2S,4S)-2-methyl-2,4-dihydroxydihydrofuran-3-one in the intracellular. MNXR20792_i, no gene assigned.
- H2O + (2S,4S)-2-methyl-2,4-dihydroxydihydrofuran-3-one <-> (2S,4S)-2-methyl-2,3,3,4-tetrahydroxytetrahydrofuran in the intracellular. MNXR20794_i, no gene assigned.
- (S)-4,5-dihydroxypentane-2,3-dione <-> (2R,4S)-2-methyl-2,4-dihydroxydihydrofuran-3-one in the intracellular. MNXR62124_i, no gene assigned.
- H2O + (2R,4S)-2-methyl-2,4-dihydroxydihydrofuran-3-one <-> (2R,4S)-2-methyltetrahydrofuran-2,3,3,4-tetrol in the intracellular. MNXR62125_i, no gene assigned.
- H2O + beta-D-GlcpNAc-(1->4)-beta-D-GlcpNAc-(1->4)-beta-D-GlcpNAc <-> N-acetyl-D-glucosamine + N,N'-diacetylchitobiose in the intracellular. MNXR62645_i (EC 3.2.1.52), encoded by MetaCyc_GJW8_2726_MONOMER.
- H(+) + serine zwitterion + phosphate <-> H(+) + O-phosphonatooxyserine(2-) + H2O in the intracellular. MNXR56429_i (EC 3.1.3.3), encoded by MetaCyc_GJW8_443_MONOMER or MetaCyc_GJW8_2463_MONOMER.
- 2 H2O + (2,3-dihydroxybenzoylserine)3 <-> 3 N-(2,3-dihydroxybenzoyl)-L-serinate in the intracellular. MNXR24357_i, encoded by MetaCyc_GJW8_2414_MONOMER.
- 3 H2O + enterobactin <-> 3 H(+) + 3 N-(2,3-dihydroxybenzoyl)-L-serinate in the intracellular. MNXR1900_i, encoded by MetaCyc_GJW8_2414_MONOMER.
- a peptidoglycan dimer (meso-diaminopimelate containing) + 2 H2O <-> a peptidoglycan with D,D cross-links (meso-diaminopimelate containing) + 2 D-alanine zwitterion + Undecaprenyl diphosphate in the intracellular. MNXR62348_i (EC 3.4.16.4), encoded by MetaCyc_GJW8_2095_MONOMER.
- D-alanine zwitterion + UDP-N-acetylmuramoyl-L-alanyl-D-glutamyl-meso-2,6-diaminoheptanedioate-D-alanine(4-) <-> UDP-N-acetylmuramoyl-L-alanyl-D-glutamyl-6-carboxy-L-lysyl-D-alanyl-D-alanine + H2O in the intracellular. UDP-N-acetylmuramoyl-L-alanyl-D-glutamyl-6-carboxy-L-lysyl-D-alanyl-D-alanine carboxypeptidase (EC 3.4.17.8), encoded by MetaCyc_GJW8_2600_MONOMER.
- UDP-N-acetylmuramoyl-L-alanyl-D-glutamyl-6-carboxy-L-lysyl-D-alanyl-D-alanine + trans,octacis-decaprenyl phosphate <-> N-acetylmuramoyl-pentapeptide-diphospho-decaprenol + UMP(2-) in the intracellular. MNXR62269_i (EC 2.7.8.-), encoded by MetaCyc_GJW8_2092_MONOMER.
- H(+) + N-acetylglucosamine--N-acetylmuramyl-(pentapeptide) pyrophosphoryl-decaprenol + UDP <-> N-acetylmuramoyl-pentapeptide-diphospho-decaprenol + UDP-N-acetyl-alpha-D-glucosamine(2-) in the intracellular. MNXR62270_i (EC 2.4.1.227), encoded by MetaCyc_GJW8_2089_MONOMER.
- UDP-N-acetyl-alpha-D-glucosamine(2-) + ditrans,octacis-undecaprenyl phosphate <-> N-acetyl-D-glucosaminyldiphospho-ditrans,octacis-undecaprenol + UMP(2-) in the intracellular. UDP-N-acetyl-D-glucosamine:undecaprenyl-phosphate N-acetyl-D-glucosamine phosphotransferase (EC 2.7.8.33), encoded by MetaCyc_GJW8_372_MONOMER.
- UDP-N-acetylmuramoyl-L-alanyl-gamma-D-glutamyl-L-lysyl-D-alanyl-D-alanine(3-) + ditrans,octacis-undecaprenyl phosphate <-> undecaprenyldiphosphonato-N-acetylmuramoyl-L-alanyl-D-gamma-glutamyl-L-lysyl-D-alanyl-D-alanine + UMP(2-) in the intracellular. MNXR36198_i (EC 2.7.8.13), encoded by MetaCyc_GJW8_2092_MONOMER.
- ditrans,octacis-undecaprenyl phosphate + UDP-N-acetylmuramoyl-L-alanyl-γ-D-glutamyl-L-lysyl-D-alanine <-> N-acetylmuramoyl-L-alanyl-γ-D-glutamyl-L-lysyl- D-alanyl-diphosphoundecaprenol + UMP(2-) in the intracellular. MNXR37391_i (EC 2.7.8.13), encoded by MetaCyc_GJW8_2092_MONOMER.
- H(+) + N-acetylmuramoyl-L-alanyl-D-glutamyl-L-lysyl-D-alanine-diphosphoundecaprenyl-N-acetylglucosamine + UDP <-> N-acetylmuramoyl-L-alanyl-γ-D-glutamyl-L-lysyl- D-alanyl-diphosphoundecaprenol + UDP-N-acetyl-alpha-D-glucosamine(2-) in the intracellular. MNXR62354_i (EC 2.4.1.227), encoded by MetaCyc_GJW8_2089_MONOMER.
- D-alanine zwitterion + UDP-N-acetylmuramoyl-L-alanyl-γ-D-glutamyl-L-lysyl-D-alanine <-> UDP-N-acetylmuramoyl-L-alanyl-gamma-D-glutamyl-L-lysyl-D-alanyl-D-alanine(3-) + H2O in the intracellular. MNXR35070_i (EC 3.4.17.14), encoded by MetaCyc_GJW8_2600_MONOMER.
- H(+) + UDP-N-acetylmuramoyl-L-alanyl-gamma-D-glutamyl-L-lysyl-D-alanyl-D-alanine(3-) + ADP + phosphate <-> ATP + D-alanyl-D-alanine + UDP-N-acetylmuramoyl-L-alanyl-D-gamma-glutamyl-L-lysine(3-) in the intracellular. MNXR26369_i (EC 6.3.2.10), encoded by MetaCyc_GJW8_2093_MONOMER.
- D-alanine zwitterion + a N-acetylglucosamine--N-acetylmuramyl-(tetrapeptide) pyrophosphoryl-undecaprenol <-> a lipid II + H2O in the intracellular. MNXR19851_i (EC 3.4.16.4), encoded by MetaCyc_GJW8_2600_MONOMER.
- 4 H2O + 2 a peptidoglycan dimer (mycobacteria) <-> H(+) + a peptidoglycan with D,D cross-links (mycobacteria) + 4 D-alanine zwitterion + ω, mono-trans,octa-cis-decaprenyl diphosphate in the intracellular. MNXR21182_i, encoded by MetaCyc_GJW8_285_MONOMER.
- H(+) + ω, mono-trans,octa-cis-decaprenyl diphosphate + a peptidoglycan dimer (mycobacteria) <-> 2 N-acetylglucosamine--N-acetylmuramyl-(pentapeptide) pyrophosphoryl-decaprenol in the intracellular. MNXR21372_i (EC 2.4.1.-), encoded by MetaCyc_GJW8_285_MONOMER.
- 4 H2O + 2 a peptidoglycan dimer (mycobacteria) <-> H(+) + a peptidoglycan with L,D cross-links (mycobacteria) + 4 D-alanine zwitterion + ω, mono-trans,octa-cis-decaprenyl diphosphate in the intracellular. MNXR21181_i, encoded by MetaCyc_GJW8_2415_MONOMER.
- H(+) + a peptidoglycan tetramer with L,D cross-links (L-lys-D-Asn-L-Lys) + 4 D-alanine zwitterion + Undecaprenyl diphosphate <-> 2 a peptidoglycan dimer (tetrapeptide) + 3 H2O in the intracellular. MNXR62356_i (EC 3.4.16.-), no gene assigned.
- H(+) + a peptidoglycan dimer (meso-diaminopimelate containing) + Undecaprenyl diphosphate <-> 2 N-acetylmuramoyl-L-alanyl-D-glutamyl-meso-2,6-diaminopimelyl-D-alanyl-D-alanine-diphosphoundecaprenyl-N-acetylglucosamine in the intracellular. MNXR63920_i (EC 2.4.1.129), encoded by MetaCyc_GJW8_2095_MONOMER.
- undecaprenyldiphosphonato-N-acetyl-(N-acetylglucosaminyl)muramoyl-L-alanyl-gamma-D-glutamyl-L-lysyl-D-alanyl-D-alanine + peptidoglycan <-> peptidoglycan + Undecaprenyl diphosphate in the intracellular. MNXR61525_i (EC 2.4.1.129), encoded by MetaCyc_GJW8_285_MONOMER.
- AMP + RNase II substrate with no poly-A tail <-> RNase II poly-A substrate mRNA in the intracellular. MNXR24324_i (EC 3.1.13.1), encoded by MetaCyc_GJW8_2311_MONOMER.
- single-stranded DNA <-> a short RNA Segment in the intracellular. MNXR63873_i (EC 2.7.7.-), encoded by MetaCyc_GJW8_2208_MONOMER.
- H(+) + GMP(3-) + adenosylcobalamin 5'-phosphate <-> adenosylcobinamide-GDP + alpha-ribazole 5'-phosphate(2-) in the intracellular. MNXR11325_i (EC 2.7.8.26), encoded by MetaCyc_GJW8_2129_MONOMER.
- a tRNA pseudouridine32 <-> a tRNA uridine32 in the intracellular. MNXR9193_i (EC 5.4.99.28), encoded by MetaCyc_GJW8_2068_MONOMER.
- a 23S rRNA pseudouridine2457 <-> a 23S rRNA uridine2457 in the intracellular. MNXR9197_i (EC 5.4.99.20), encoded by MetaCyc_GJW8_2068_MONOMER.
- a pseudouridine2605 in 23S rRNA <-> a 23S rRNA uridine2605 in the intracellular. MNXR9199_i (EC 5.4.99.22), encoded by MetaCyc_GJW8_2068_MONOMER.
- a 23S rRNA pseudouridine955/2504/2580 <-> a 23S rRNA uridine955/2504/2580 in the intracellular. MNXR21745_i (EC 5.4.99.24), encoded by MetaCyc_GJW8_339_MONOMER or MetaCyc_GJW8_2068_MONOMER.
- a 23S rRNA pseudouridine2604 <-> a uridine2604 in 23S rRNA in the intracellular. MNXR9198_i (EC 5.4.99.21), encoded by MetaCyc_GJW8_2068_MONOMER.
- a 23S rRNA pseudouridine1911/1915/1917 <-> a 23S rRNA uridine1911/1915/1917 in the intracellular. MNXR21744_i (EC 5.4.99.23), encoded by MetaCyc_GJW8_2068_MONOMER.
- (R)-1,2-epoxypropane + coenzyme M <-> (R)-2-hydroxypropyl-CoM(1-) in the intracellular. (R)-2-hydroxypropyl-CoM:2-mercaptoethanesulfonate lyase (epoxyalkane-ring-forming) (EC 4.4.1.23), encoded by MetaCyc_GJW8_2064_MONOMER.
- (S)-1,2-epoxypropane + coenzyme M <-> (S)-2-hydroxypropyl-CoM(1-) in the intracellular. (S)-2-hydroxypropyl-CoM:2-mercaptoethanesulfonate lyase (epoxyalkane-ring-forming) (EC 4.4.1.23), encoded by MetaCyc_GJW8_2064_MONOMER.
- H2O + myo-inositol monophosphate <-> myo-inositol + phosphate in the intracellular. MNXR37344_i (EC 3.1.3.25), encoded by MetaCyc_GJW8_2031_MONOMER.
- H2O + 1D-myo-inositol (2) monophosphate <-> myo-inositol + phosphate in the intracellular. MNXR63326_i, no gene assigned.
- a DNA segment <-> a DNA segment in reverse orientation in the intracellular. MNXR24194_i (EC 5.99.1.-), encoded by MetaCyc_GJW8_1885_MONOMER.
- peptidylproline (ω = 180) <-> peptidylproline (ω = 0) in the intracellular. MNXR49336_i (EC 5.2.1.8), encoded by MetaCyc_GJW8_31_MONOMER or MetaCyc_GJW8_922_MONOMER or MetaCyc_GJW8_1794_MONOMER.
- ATP + double-stranded DNA <-> a negatively supercoiled DNA + ADP + phosphate in the intracellular. MNXR61838_i (EC 5.99.1.3), encoded by MetaCyc_GJW8_6_MONOMER or MetaCyc_GJW8_15_MONOMER.
- a negatively supercoiled DNA <-> a relaxed DNA in the intracellular. MNXR20040_i (EC 5.99.1.2), encoded by MetaCyc_GJW8_317_MONOMER.
- H2O + 3-β-hydroxyandrost-5-en-17-one 3-sulfate <-> 3 H(+) + dehydroepiandrosterone + sulfate in the intracellular. MNXR38070_i (EC 3.1.6.2), encoded by MetaCyc_GJW8_1594_MONOMER.
- (6R)-5,10-methenyltetrahydrofolate + ADP + phosphate <-> (6S)-5-formyltetrahydrofolate(2-) + ATP in the intracellular. MNXR2316_i (EC 6.3.3.2), no gene assigned.
- cyclobutadipyrimidine <-> DNA-Adjacent-Pyrimidines in the intracellular. MNXR61929_i (EC 4.1.99.3), encoded by MetaCyc_GJW8_660_MONOMER.
- H2O + 3-trans,5-cis-tetradecadienoyl-CoA <-> H(+) + CoA + 3-trans,5-cis-tetradecadienoate in the intracellular. MNXR63918_i (EC 3.1.2.-), no gene assigned.
- 3-trans,5-cis-tetradecadienoyl-CoA <-> 2-trans,5-cis-tetradecadienoyl-CoA in the intracellular. MNXR63919_i, no gene assigned.
- H2O + 2-trans,5-cis-tetradecadienoyl-CoA <-> 3-hydroxy-5-cis-tetradecenoyl-CoA in the intracellular. MNXR24269_i, encoded by MetaCyc_GJW8_685_MONOMER.
- ATP + cob(I)yrinate a,c-diamide <-> adenosylcob(III)yrinate a,c-diamide + triphosphate(4-) in the intracellular. MNXR62102_i (EC 2.5.1.17), encoded by MetaCyc_GJW8_2493_MONOMER.
- (S)-methylmalonyl-CoA <-> (R)-methylmalonyl-CoA in the intracellular. MNXR62032_i (EC 5.1.99.1), encoded by MetaCyc_GJW8_1340_MONOMER.
- 3'-keto-3'-dehydroATP <-> 3'-amino-3'-deoxyATP in the intracellular. MNXR63748_i, no gene assigned.
- H(+) + Cob(II)alamin + N-acetyl-phophinothricin tripeptide <-> N-acetyl-demethylphophinothricin tripeptide + methylcobalamin in the intracellular. MNXR62222_i, no gene assigned.
- H2O + 1-carboxylatovinyl carboxylatophosphonate(3-) <-> 2-phosphono-formylglycerate in the intracellular. MNXR21052_i, encoded by MetaCyc_GJW8_1060_MONOMER.
- H(+) + H2O + DIMBOA beta-D-glucoside <-> H(+) + beta-D-glucose + DIMBOA in the intracellular. MNXR63315_i (EC 3.2.1.-), encoded by MetaCyc_GJW8_340_MONOMER.
- beta-D-glucose + long chain polyphosphate <-> beta-D-glucose 6-phosphate(2-) + long chain polyphosphate in the intracellular. MNXR19557_i (EC 2.7.1.63), encoded by MetaCyc_GJW8_1839_MONOMER.
- H2O + long chain polyphosphate <-> long chain polyphosphate + phosphate in the intracellular. MNXR20341_i (EC 3.6.1.11), encoded by MetaCyc_GJW8_1912_MONOMER.
- beta-D-glucose + a 1,4-β-D-glucan <-> a 1,4-β-D-glucan in the intracellular. MNXR19791_i (EC 3.2.1.74), encoded by MetaCyc_GJW8_340_MONOMER.
- beta-D-glucose + a non glucosylated glucose acceptor <-> beta-D-glucoside + H2O in the intracellular. MNXR49061_i (EC 3.2.1.21), encoded by MetaCyc_GJW8_340_MONOMER.
- H2O + adenosylcobalamin 5'-phosphate <-> adenosylcobalamin + phosphate in the intracellular. MNXR9339_i (EC 3.1.3.73), no gene assigned.
- a 3'-terminal unsaturated sugar + a 5'-phosphopolynucleotide <-> a DNA containing abasic site in the intracellular. MNXR20028_i (EC 4.2.99.18), encoded by MetaCyc_GJW8_299_MONOMER.
- H(+) + alpha-D-galactose 1-phosphate(2-) + ADP <-> ATP + alpha-D-galactose in the intracellular. MNXR20373_i (EC 2.7.1.6), no gene assigned.
- beta-D-galactose <-> alpha-D-galactose in the intracellular. MNXR8754_i (EC 5.1.3.3, 5.1.3.-), no gene assigned.
- 3-oxo-Δ4-cholyl-CoA <-> 3-oxo-Δ4,6-cholyl-CoA + H2O in the intracellular. MNXR20164_i (EC 4.2.1.106), no gene assigned.
- H2O + Asn-tRNA(Asn) <-> 2 H(+) + L-asparagine zwitterion + tRNA(Asn) in the intracellular. MNXR62606_i (EC 3.1.1.29), encoded by MetaCyc_GJW8_1023_MONOMER or MetaCyc_GJW8_1028_MONOMER.
- H2O + N-substituted aminoacyl-tRNA <-> an N-substituted amino acid + polynucleotide in the intracellular. MNXR61873_i (EC 3.1.1.29), encoded by MetaCyc_GJW8_1023_MONOMER or MetaCyc_GJW8_1028_MONOMER.
- a cis-2-enoyl-CoA + H2O <-> a (3R)-3-hydroxyacyl-CoA in the intracellular. MNXR22956_i (EC 4.2.1.17), encoded by MetaCyc_GJW8_998_MONOMER.
- H2O + 4-coumaroyl-CoA <-> 3-(4-hydroxyphenyl)-3-hydroxy-propionyl-CoA in the intracellular. MNXR21330_i (EC 4.2.1.17), encoded by MetaCyc_GJW8_998_MONOMER.
- H(+) + N-acetyl-D-glucosamine 6-phosphate + ADP <-> N-acetyl-beta-D-glucosamine + ATP in the intracellular. MNXR20567_i (EC 2.7.1.59), encoded by MetaCyc_GJW8_2114_MONOMER.
- D-galacturonate <-> D-tagaturonate in the intracellular. MNXR2850_i (EC 5.3.1.12), encoded by MetaCyc_GJW8_2422_MONOMER.
- a tRNA pseudouridine38-40 <-> a tRNA uridine38-40 in the intracellular. MNXR48354_i (EC 5.4.99.12), encoded by MetaCyc_GJW8_1908_MONOMER or MetaCyc_GJW8_587_MONOMER.
- ADP + phosphate + 4-(2'-carboxyphenyl)-4-oxobutyryl-CoA <-> CoA + 2-succinatobenzoate + ATP in the intracellular. MNXR37688_i (EC 6.2.1.26), encoded by MetaCyc_GJW8_480_MONOMER.
- an AP(apurinic or apyrimidinic) site created by glycosylic bond cleavage <-> a damaged DNA (purine or pyrimidine) in the intracellular. MNXR24139_i (EC 3.2.2.23), encoded by MetaCyc_GJW8_2011_MONOMER.
- an insertion sequence element IS30 <-> an insertion sequence IS30 with integrated transposon in the intracellular. MNXR24206_i (EC 2.7.7.-), encoded by MetaCyc_GJW8_3055_MONOMER or MetaCyc_GJW8_3064_MONOMER or MetaCyc_GJW8_3015_MONOMER or MetaCyc_GJW8_3016_MONOMER or MetaCyc_GJW8_3024_MONOMER or MetaCyc_GJW8_3025_MONOMER or MetaCyc_GJW8_3038_MONOMER or MetaCyc_GJW8_3040_MONOMER or MetaCyc_GJW8_3044_MONOMER or MetaCyc_GJW8_3048_MONOMER or MetaCyc_GJW8_48_MONOMER or MetaCyc_GJW8_54_MONOMER or MetaCyc_GJW8_55_MONOMER or MetaCyc_GJW8_249_MONOMER or MetaCyc_GJW8_258_MONOMER or MetaCyc_GJW8_263_MONOMER or MetaCyc_GJW8_264_MONOMER or MetaCyc_GJW8_265_MONOMER or MetaCyc_GJW8_270_MONOMER or MetaCyc_GJW8_351_MONOMER or MetaCyc_GJW8_357_MONOMER or MetaCyc_GJW8_384_MONOMER or MetaCyc_GJW8_386_MONOMER or MetaCyc_GJW8_388_MONOMER or MetaCyc_GJW8_453_MONOMER or MetaCyc_GJW8_513_MONOMER or MetaCyc_GJW8_515_MONOMER or MetaCyc_GJW8_519_MONOMER or MetaCyc_GJW8_520_MONOMER or MetaCyc_GJW8_521_MONOMER or MetaCyc_GJW8_522_MONOMER or MetaCyc_GJW8_524_MONOMER or MetaCyc_GJW8_670_MONOMER or MetaCyc_GJW8_931_MONOMER or MetaCyc_GJW8_1042_MONOMER or MetaCyc_GJW8_1208_MONOMER or MetaCyc_GJW8_1239_MONOMER or MetaCyc_GJW8_1242_MONOMER or MetaCyc_GJW8_1244_MONOMER or MetaCyc_GJW8_1246_MONOMER or MetaCyc_GJW8_1252_MONOMER or MetaCyc_GJW8_1255_MONOMER or MetaCyc_GJW8_1256_MONOMER or MetaCyc_GJW8_1259_MONOMER or MetaCyc_GJW8_1261_MONOMER or MetaCyc_GJW8_1262_MONOMER or MetaCyc_GJW8_1263_MONOMER or MetaCyc_GJW8_1427_MONOMER or MetaCyc_GJW8_1432_MONOMER or MetaCyc_GJW8_1433_MONOMER or MetaCyc_GJW8_1434_MONOMER or MetaCyc_GJW8_1474_MONOMER or MetaCyc_GJW8_1490_MONOMER or MetaCyc_GJW8_1492_MONOMER or MetaCyc_GJW8_1521_MONOMER or MetaCyc_GJW8_1523_MONOMER or MetaCyc_GJW8_1593_MONOMER or MetaCyc_GJW8_1694_MONOMER or MetaCyc_GJW8_1790_MONOMER or MetaCyc_GJW8_1857_MONOMER or MetaCyc_GJW8_1958_MONOMER or MetaCyc_GJW8_1980_MONOMER or MetaCyc_GJW8_1981_MONOMER or MetaCyc_GJW8_1982_MONOMER or MetaCyc_GJW8_1983_MONOMER or MetaCyc_GJW8_1984_MONOMER or MetaCyc_GJW8_1985_MONOMER or MetaCyc_GJW8_1986_MONOMER or MetaCyc_GJW8_1987_MONOMER or MetaCyc_GJW8_2148_MONOMER or MetaCyc_GJW8_2149_MONOMER or MetaCyc_GJW8_2364_MONOMER or MetaCyc_GJW8_2365_MONOMER or MetaCyc_GJW8_2366_MONOMER or MetaCyc_GJW8_2670_MONOMER or MetaCyc_GJW8_2673_MONOMER or MetaCyc_GJW8_2674_MONOMER or MetaCyc_GJW8_2757_MONOMER or MetaCyc_GJW8_2758_MONOMER or MetaCyc_GJW8_2815_MONOMER or MetaCyc_GJW8_2858_MONOMER or MetaCyc_GJW8_2859_MONOMER or MetaCyc_GJW8_2939_MONOMER or MetaCyc_GJW8_2996_MONOMER.
- cleaved repressor LexA <-> repressor LexA in the intracellular. MNXR19906_i (EC 3.4.21.88), encoded by MetaCyc_GJW8_1859_MONOMER.
- DNA combined with exogenous DNA to form a recombinational junction <-> resolution of recombinational junction formation of two intact strands in the intracellular. MNXR19655_i (EC 3.1.22.4), encoded by MetaCyc_GJW8_1802_MONOMER or MetaCyc_GJW8_1804_MONOMER.
- ADP + single-stranded DNA + phosphate <-> a supercoiled duplex DNA + ATP in the intracellular. MNXR63871_i, encoded by MetaCyc_GJW8_803_MONOMER or MetaCyc_GJW8_804_MONOMER or MetaCyc_GJW8_807_MONOMER or MetaCyc_GJW8_938_MONOMER or MetaCyc_GJW8_947_MONOMER or MetaCyc_GJW8_985_MONOMER or MetaCyc_GJW8_1463_MONOMER or MetaCyc_GJW8_1645_MONOMER or MetaCyc_GJW8_1852_MONOMER or MetaCyc_GJW8_2874_MONOMER.
- ATP + protein polypeptide chain <-> a phosphoprotein + ADP in the intracellular. ATP:protein phosphotransferase (EC 2.7.1.13, 2.7.11.1, 2.7.11.10, 2.7.11.11, 2.7.11.12, 2.7.11.13, 2.7.11.17, 2.7.11.21, 2.7.11.22, 2.7.11.24, 2.7.11.25, 2.7.11.30, 2.7.11.8, 2.7.11.9, 2.7.12.1, 2.7.12.2), encoded by MetaCyc_GJW8_35_MONOMER or MetaCyc_GJW8_36_MONOMER or MetaCyc_GJW8_2106_MONOMER or MetaCyc_GJW8_2644_MONOMER.
- sn-glycerol 1-phosphate(2-) + a diacylglycerol prolipoprotein <-> a prolipoprotein + sn-glycerol 3-phosphate(2-) in the intracellular. MNXR63856_i, encoded by MetaCyc_GJW8_2026_MONOMER.
- H2O + a protein-L-tyrosine phosphate <-> a [protein]-L-tyrosine + phosphate in the intracellular. MNXR20666_i (EC 3.1.3.48), encoded by MetaCyc_GJW8_369_MONOMER.
- a DNA containing 6-O-methylguanine + peptidyl-cysteine <-> DNA (without 6-O-methylguanine) + a protein-S-methyl-L-cysteine in the intracellular. MNXR61487_i (EC 2.1.1.63), encoded by MetaCyc_GJW8_2895_MONOMER.
- glycine + L-tyrosine zwitterion + L-aspartate(1-) + L-lysinium(1+) + L-threonine zwitterion + L-isoleucine zwitterion + L-leucine zwitterion + L-valine zwitterion + L-argininium(1+) + L-asparagine zwitterion + glutamate(1-) + L-glutamine zwitterion + L-proline + L-histidine zwitterion + L-alanine zwitterion + L-serine + L-cysteine zwitterion + L-methionine zwitterion + L-phenylalanine + L-tryptophan zwitterion + AMP + GMP(3-) + CMP + UMP(2-) + dAMP + dGMP(2-) + dCMP(2-) + dTMP + glycogen + ATP -> ADP + phosphate + biomass in the biomass. BIOMASS_REACTION, no gene assigned.
- 3'-phospho-L-histidine + alpha-lactose <-> lactose 6-phosphate + a [protein]-L-histidine in the intracellular. MNXR62005_i (EC 2.7.1.69), encoded by MetaCyc_GJW8_1483_MONOMER.
- H2O + a [protein]-L-histidine + D-fructofuranose 1-phosphate(2-) <-> keto-D-fructose + 3'-phospho-L-histidine in the intracellular. MNXR61950_i (EC 2.7.1.69), encoded by MetaCyc_GJW8_1483_MONOMER.
- sucrose + 3'-phospho-L-histidine <-> a [protein]-L-histidine + sugar phosphate in the intracellular. MNXR61610_i (EC 2.7.1.69), encoded by MetaCyc_GJW8_1483_MONOMER.